One subsystem of The Consensus Genome-Scale Metabolic Model of Yeast (hongzhonglu/digital_cell_course), a genome-scale metabolic model of Saccharomyces cerevisiae S288C: 7 reactions and 6 genes.

reaction | equation | compartment | EC | gene rule | PMID
ornithine carbamoyltransferase | carbamoyl phosphate + ornithine -> H+ + L-citrulline + phosphate | cytoplasm | 2.1.3.3 | ARG3 | -
argininosuccinate synthase | ATP + L-aspartate + L-citrulline <-> (N(omega)-L-arginino)succinic acid + AMP + diphosphate + H+ | cytoplasm | 6.3.4.5 | ARG1 | 35347
argininosuccinate lyase | (N(omega)-L-arginino)succinic acid <-> fumarate + L-arginine | cytoplasm | 4.3.2.1 | ARG4 | -
acetylglutamate kinase | ATP + N-acetyl-L-glutamate -> ADP + N-acetyl-L-gamma-glutamyl phosphate | mitochondrion | 1.2.1.38, 2.7.2.8 | ARG56 | -
N-acetyl-g-glutamyl-phosphate reductase | H+ + N-acetyl-L-gamma-glutamyl phosphate + NADPH -> 2-acetamido-5-oxopentanoate + NADP(+) + phosphate | mitochondrion | 1.2.1.38, 2.7.2.8 | ARG56 | -
acteylornithine transaminase | 2-acetamido-5-oxopentanoate + L-glutamate -> 2-oxoglutarate + N(2)-acetyl-L-ornithine | mitochondrion | 2.6.1.11 | ARG8 | -
ornithine transacetylase | L-glutamate + N(2)-acetyl-L-ornithine -> N-acetyl-L-glutamate + ornithine | mitochondrion | 2.3.1.1, 2.3.1.35 | ARG7 | -

Genes: ARG56, ARG8, ARG4, ARG1, ARG3, ARG7

Subsystem: Arginine biosynthesis